beta-Alanine metabolism in Intestinimonas butyriciproducens
Subsystem of . (ModelSEED/MicrobiomeNotebooks), a genome-scale metabolic model of Intestinimonas butyriciproducens. It holds 4 reactions and 1 gene.
The model file names no subsystems; reactions are grouped by the subsystem or pathway that their identifiers have in BiGG, VMH, KEGG or MetaCyc, so a group may be only a fragment of its pathway.

- NADPH + CO2 + Acetyl-CoA → NADP + CoA + 3-Oxopropanoate in the cytosol. 3-Oxopropanoate:NADP+ oxidoreductase (decarboxylating, CoA-acetylating) (EC 1.2.1.18), no gene assigned.
- 3-Oxopropanoate + L-Alanine → Pyruvate + beta-Alanine in the cytosol. L-Alanine:3-oxopropanoate aminotransferase (EC 2.6.1.18), no gene assigned.
- NADH + 2 H+ + beta-Alanine ⇌ H2O + NAD + 3-Aminopropanal in the cytosol. 3-aminopropanal:NAD+ oxidoreductase (EC 1.2.1.-, 1.2.1.19, 1.2.1.3), encoded by GDCFAC_13045.
- ATP + beta-Alanine + Pantoate → PPi + AMP + 2 H+ + PAN in the cytosol. (R)-Pantoate:beta-alanine ligase (AMP-forming) (EC 6.3.2.1), no gene assigned.